One subsystem of Path2Models BMID000000142649, a genome-scale metabolic model of Enterococcus faecalis (strain ATCC 47077 / OG1RF): 20 reactions and 59 genes.
The model assigns no subsystems; reactions are grouped by the KEGG pathway of their KEGG reaction, so a group may be only a fragment of its pathway. Arrows are two-way because the pipeline did not curate directions.

reaction | equation | compartment | EC | gene rule | PMID
D-fructose-1,6-bisphosphate D-glyceraldehyde-3-phosphate-lyase (glycerone-phosphate-forming) | D-fructofuranose 1,6-bisphosphate(4-) <=> D-glyceraldehyde 3-phosphate + glycerone phosphate | intracellular | 4.1.2.13 | OG1RF_10945 | -
D-glyceraldehyde-3-phosphate aldose-ketose-isomerase | glycerone phosphate <=> D-glyceraldehyde 3-phosphate | intracellular | 5.3.1.1 | OG1RF_11624 | -
D-Fructose 1-phosphate D-glyceraldehyde-3-phosphate-lyase | D-glyceraldehyde + glycerone phosphate <=> D-fructofuranose 1-phosphate(2-) | intracellular | 4.1.2.13 | OG1RF_10945 | -
Protein-N(pai)-phosphohistidine:sugar N(pai)-phosphotransferase | 2 H(+) + Protein histidine + D-fructofuranose 1-phosphate(2-) <=> beta-D-fructofuranose + Protein N(pi)-phospho-L-histidine | intracellular | 2.7.1.69 | OG1RF_10432 or OG1RF_10454 or OG1RF_11234 or OG1RF_11235 or OG1RF_11236 | -
Protein-N(pai)-phosphohistidine:sugar N(pai)-phosphotransferase | 2 H(+) + Protein histidine + D-sorbitol-6-phosphate <=> D-mannitol + Protein N(pi)-phospho-L-histidine | intracellular | 2.7.1.69 | OG1RF_10292 or OG1RF_10294 or OG1RF_10296 or OG1RF_10297 | -
Protein-N(pai)-phosphohistidine:sugar N(pai)-phosphotransferase | 2 H(+) + D-mannopyranose 6-phosphate(2-) + Protein histidine <=> D-mannopyranose + Protein N(pi)-phospho-L-histidine | intracellular | 2.7.1.69 | OG1RF_10018 or OG1RF_10019 or OG1RF_10020 or OG1RF_10021 or OG1RF_10340 or OG1RF_10341 or OG1RF_10342 or OG1RF_10346 or OG1RF_10547 or OG1RF_10548 or OG1RF_10549 or OG1RF_11510 or OG1RF_11511 or OG1RF_11512 or OG1RF_11513 or OG1RF_11550 or OG1RF_11551 or OG1RF_11613 or OG1RF_11614 or OG1RF_11615 or OG1RF_11616 or OG1RF_12259 or OG1RF_12260 or OG1RF_12261 or OG1RF_12262 or OG1RF_12399 or OG1RF_12400 or OG1RF_12401 or OG1RF_12402 or OG1RF_12476 or OG1RF_12477 or OG1RF_12478 or OG1RF_12479 | -
Protein-N(pai)-phosphohistidine:sugar N(pai)-phosphotransferase | 2 H(+) + D-glucitol 6-phosphate + Protein histidine <=> D-glucitol + Protein N(pi)-phospho-L-histidine | intracellular | 2.7.1.69 | OG1RF_11981 or OG1RF_12550 or OG1RF_12551 or OG1RF_12552 | -
ATP:D-mannose 6-phosphotransferase | H(+) + D-mannopyranose 6-phosphate(2-) + ADP <=> D-mannopyranose + ATP | intracellular | 2.7.1.1, 2.7.1.7 | OG1RF_10018 or OG1RF_10019 or OG1RF_10020 or OG1RF_10021 or OG1RF_10340 or OG1RF_10341 or OG1RF_10342 or OG1RF_10346 or OG1RF_10547 or OG1RF_10548 or OG1RF_10549 or OG1RF_11510 or OG1RF_11511 or OG1RF_11512 or OG1RF_11513 or OG1RF_11550 or OG1RF_11551 or OG1RF_11613 or OG1RF_11614 or OG1RF_11615 or OG1RF_11616 or OG1RF_12259 or OG1RF_12260 or OG1RF_12261 or OG1RF_12262 or OG1RF_12399 or OG1RF_12400 or OG1RF_12401 or OG1RF_12402 or OG1RF_12476 or OG1RF_12477 or OG1RF_12478 or OG1RF_12479 | -
ATP:D-fructose 6-phosphotransferase | H(+) + ADP + beta-D-fructofuranose 6-phosphate(2-) <=> beta-D-fructofuranose + ATP | intracellular | 2.7.1.1, 2.7.1.4 | OG1RF_10951 | -
ATP:D-fructose 1-phosphotransferase | H(+) + ADP + D-fructofuranose 1-phosphate(2-) <=> beta-D-fructofuranose + ATP | intracellular | 2.7.1.3 | OG1RF_10432 or OG1RF_10454 or OG1RF_11234 or OG1RF_11235 or OG1RF_11236 | -
ATP:D-fructose-1-phosphate 6-phosphotransferase | H(+) + D-fructofuranose 1,6-bisphosphate(4-) + ADP <=> ATP + D-fructofuranose 1-phosphate(2-) | intracellular | 2.7.1.56 | OG1RF_10431 or OG1RF_10455 | -
L-Rhamnulose-1-phosphate lactaldehyde-lyase | (S)-lactaldehyde + glycerone phosphate <=> L-rhamnulose 1-phosphate(2-) | intracellular | 4.1.2.19 | OG1RF_10321 | -
ATP:L-rhamnulose 1-phosphotransferase | H(+) + L-rhamnulose 1-phosphate(2-) + ADP <=> L-rhamnulose + ATP | intracellular | 2.7.1.5 | OG1RF_10319 | -
L-Rhamnose ketol-isomerase | L-rhamnulose <=> L-rhamnopyranose | intracellular | 5.3.1.14 | OG1RF_10320 | -
ATP:D-fructose-6-phosphate 1-phosphotransferase | H(+) + D-fructofuranose 1,6-bisphosphate(4-) + ADP <=> ATP + beta-D-fructofuranose 6-phosphate(2-) | intracellular | 2.7.1.11 | OG1RF_10778 or OG1RF_11220 | -
D-Fructose-1,6-bisphosphate 1-phosphohydrolase | H2O + D-fructofuranose 1,6-bisphosphate(4-) <=> beta-D-fructofuranose 6-phosphate(2-) + phosphate | intracellular | 3.1.3.11 | OG1RF_11220 or OG1RF_10778 | -
D-Mannitol-1-phosphate:NAD+ 5-oxidoreductase | H(+) + NADH(2-) + beta-D-fructofuranose 6-phosphate(2-) <=> NAD(+) + D-sorbitol-6-phosphate | intracellular | 1.1.1.140, 1.1.1.17 | OG1RF_10298 | -
D-sorbitol-6-phosphate:NAD 2-oxidoreductase | H(+) + NADH(2-) + beta-D-fructofuranose 6-phosphate(2-) <=> D-glucitol 6-phosphate + NAD(+) | intracellular | 1.1.1.140 | OG1RF_12555 | -
D-mannose-6-phosphate aldose-ketose-isomerase | beta-D-fructofuranose 6-phosphate(2-) <=> D-mannopyranose 6-phosphate(2-) | intracellular | 5.3.1.8 | OG1RF_11968 | -
diphosphate:D-fructose-6-phosphate 1-phosphotransferase | H(+) + D-fructofuranose 1,6-bisphosphate(4-) + phosphate <=> diphosphate(3-) + beta-D-fructofuranose 6-phosphate(2-) | intracellular | 2.7.1.90 | OG1RF_10778 or OG1RF_11220 | -

Genes: OG1RF_10945, OG1RF_11624, OG1RF_10778, OG1RF_11220, OG1RF_10432, OG1RF_10454, OG1RF_11234, OG1RF_11235, OG1RF_11236, OG1RF_10292, OG1RF_10294, OG1RF_10296, OG1RF_10297, OG1RF_10018, OG1RF_10019, OG1RF_10020, OG1RF_10021, OG1RF_10340, OG1RF_10341, OG1RF_10342, OG1RF_10346, OG1RF_10547, OG1RF_10548, OG1RF_10549, OG1RF_11510, OG1RF_11511, OG1RF_11512, OG1RF_11513, OG1RF_11550, OG1RF_11551, OG1RF_11613, OG1RF_11614, OG1RF_11615, OG1RF_11616, OG1RF_12259, OG1RF_12260, OG1RF_12261, OG1RF_12262, OG1RF_12399, OG1RF_12400, OG1RF_12401, OG1RF_12402, OG1RF_12476, OG1RF_12477, OG1RF_12478, OG1RF_12479, OG1RF_10951, OG1RF_10298, OG1RF_11968, OG1RF_12555, OG1RF_11981, OG1RF_12550, OG1RF_12551, OG1RF_12552, OG1RF_10431, OG1RF_10455, OG1RF_10320, OG1RF_10319, OG1RF_10321

Subsystem: Fructose and mannose metabolism